TBhypo3838_SEED_model (joshamilton/Hamilton_acI_2017): genome-scale metabolic model of an organism or community that the file does not name
File TBhypo3838.xml in the GitHub repository joshamilton/Hamilton_acI_2017.

The model has 376 reactions, 554 metabolites and 146 genes. Metabolites by compartment: cytosol_0 476, extracellular_0 78.
The model file names no subsystems; reactions are grouped by the subsystem or pathway that their identifiers have in BiGG, VMH, KEGG or MetaCyc, so a group may be only a fragment of its pathway.

Subsystems (reactions, genes):
- Reactions with no subsystem: 133, 63
- Transport: 41, 13
- Exchange and demand reactions: 39, 0
- Purine metabolism: 24, 9
- Pyrimidine metabolism: 17, 14
- Folate biosynthesis: 11, 7
- Fatty acid biosynthesis: 11, 3
- Cysteine and methionine metabolism: 8, 6
- Arginine and proline metabolism: 7, 4
- Citrate cycle (TCA cycle): 6, 5
- Phenylalanine, tyrosine and tryptophan biosynthesis: 6, 5
- Glycolysis / Gluconeogenesis: 6, 5
- Nicotinate and nicotinamide metabolism: 5, 4
- One carbon pool by folate: 4, 2
- Pentose phosphate pathway: 4, 4
- Alanine, aspartate and glutamate metabolism: 3, 3
- Starch and sucrose metabolism: 3, 2
- Glycine, serine and threonine metabolism: 3, 4
- Vitamin B6 metabolism: 3, 2
- Porphyrin and chlorophyll metabolism: 3, 3
- Tryptophan metabolism: 3, 3
- Pentose and glucuronate interconversions: 2, 2
- Histidine metabolism: 2, 3
- Riboflavin metabolism: 2, 1
- Ubiquinone and other terpenoid-quinone biosynthesis: 2, 2
- long-chain fatty acid activation: 2, 1
- aerobic respiration I (cytochrome c): 2, 3
- Galactose metabolism: 1, 1
- Phenylalanine metabolism: 1, 1
- Thiamine metabolism: 1, 1
- Fructose and mannose metabolism: 1, 1
- pentose phosphate pathway (oxidative branch) I: 1, 1
- Peptidoglycan biosynthesis: 1, 1
- Pyruvate metabolism: 1, 1
- superpathway of chorismate metabolism: 1, 2
- Amino sugar and nucleotide sugar metabolism: 1, 1
- beta-Alanine metabolism: 1, 1
- Pantothenate and CoA biosynthesis: 1, 1
- Butanoate metabolism: 1, 1
- Glutathione metabolism: 1, 1
- Terpenoid backbone biosynthesis: 1, 1
- Tyrosine metabolism: 1, 1
- superpathway of histidine, purine, and pyrimidine biosynthesis: 1, 2
- Glycerolipid metabolism: 1, 1
- Carbon fixation pathways in prokaryotes: 1, 2
- Valine, leucine and isoleucine biosynthesis: 1, 0
- Lysine biosynthesis: 1, 0
- Nitrogen metabolism: 1, 0
- aminopropanol phosphate biosynthesis II: 1, 0
- Tropane, piperidine and pyridine alkaloid biosynthesis: 1, 0
- Lysine degradation: 1, 0

Biomass reaction GramNegativeBiomass auto biomass: 0.010648 Dianteisoheptadecanoylphosphatidylglycerol + 0.00309647 FAD + 0.00309647 2-Demethylmenaquinone 8 + 0.241799 L-Isoleucine + 0.50987 Glycine + 0.010648 Diisoheptadecanoylphosphatidylethanolamine + 0.00309647 NADP + 0.427934 L-Alanine + Protein biosynthesis + 0.0761465 L-Cysteine + 0.010648 Diisoheptadecanoylphosphatidylglycerol + 0.00309647 Zn2+ + 0.0250106 core oligosaccharide lipid A + 35.5403 H2O + 0.127801 L-Methionine + 0.154519 L-Phenylalanine + 0.0160207 dGTP + 0.0250106 Peptidoglycan polymer (n subunits) + 0.120677 L-Tyrosine + 0.00309647 CoA + 0.010648 Dianteisoheptadecanoylphosphatidylethanolamine + 0.00309647 Siroheme + 0.135407 GTP + 0.00309647 Cl- + 0.00309647 5-Methyltetrahydrofolate + 0.184355 L-Proline + 0.0908319 UTP + 0.00309647 Tetrahydrofolate + 0.00309647 Cu2+ + 0.352233 L-Valine + 0.010648 Stearoylcardiolipin (B. subtilis) + 0.00309647 10-Formyltetrahydrofolate + 0.375389 L-Leucine + 0.00309647 Spermidine + 0.00309647 Mn2+ + 0.00309647 Mg + 0.200831 L-Aspartate + 0.211073 L-Threonine + 0.285438 L-Lysine + 0.00309647 Putrescine + 0.00309647 Sulfate + 0.010648 Phosphatidylglycerol dioctadecanoyl + 0.010648 Isoheptadecanoylcardiolipin (B. subtilis) + 0.0792636 L-Histidine + 0.0472019 L-Tryptophan + RNA transcription + 0.00309647 TPP + 0.200831 L-Asparagine + 0.0250106 Bactoprenyl diphosphate + 0.179456 L-Serine + 0.219088 L-Glutamine + DNA replication + 0.00309647 Riboflavin + 0.00309647 Ca2+ + 0.0160207 dCTP + 0.00309647 Fe2+ + 0.010648 Anteisoheptadecanoylcardiolipin (B. subtilis) + 0.00309647 GSH + 0.00309647 Pyridoxal phosphate + 0.00309647 NAD + 0.00309647 Calomide + 0.00309647 Menaquinone 8 + 0.0160207 TTP + 0.00309647 Co2+ + 0.00309647 K+ + 0.0160207 dATP + 0.00309647 Ubiquinone-8 + 40.1102 ATP + 0.00309647 fe3 + 0.00309647 ACP + 0.00309647 S-Adenosyl-L-methionine + 0.0841036 CTP + 0.010648 phosphatidylethanolamine dioctadecanoyl + 0.246697 L-Arginine + 0.00309647 Heme + 0.219088 L-Glutamate => 40 ADP + 0.0250106 Peptidoglycan polymer (n-1 subunits) + 0.00309647 Dimethylbenzimidazole + 40 H+ + 0.00309647 Cobinamide + 0.00309647 apo-ACP + Biomass + 0.484601 PPi + 39.9969 Phosphate